Fatty Acid Metabolism in Gordonia terrae 3612
Subsystem of EMBL GEMs Gordonia terrae 3612, a genome-scale metabolic model of Gordonia terrae 3612. It holds 11 reactions and 8 genes.
The model file names no subsystems; reactions are grouped by the subsystem or pathway that their identifiers have in BiGG, VMH, KEGG or MetaCyc, so a group may be only a fragment of its pathway.

- H+ + NADPH + O2 + Palmitoyl-CoA (n-C16:0CoA) -> 2 H2O + Hexadecenoyl-CoA (n-C16:1CoA) + NADP+ in the cytosol. Palmitoyl CoA desaturase  n C160CoA   n C161CoA (EC 1.14.19.1), encoded by BCM27_RS18450.
- H+ + NADPH + O2 + Stearoyl-CoA (n-C18:0CoA) -> 2 H2O + NADP+ + Octadecenoyl-CoA (n-C18:1CoA) in the cytosol. Stearoyl CoA desaturase  n C180CoA   n C181CoA (EC 1.14.19.1), encoded by BCM27_RS08675 or BCM27_RS20185.
- ATP + 9 CoA + 7 FAD + 8 H2O + 8 NAD+ + Octadecenoate (n-C18:1) -> 9 Acetyl-CoA + AMP + 7 FADH2 + 8 H+ + 8 NADH + Diphosphate in the cytosol. FAO10, encoded by BCM27_RS23320 and BCM27_RS10125 and BCM27_RS03805 and BCM27_RS23315.
- ATP + 8 CoA + 6 FAD + 7 H2O + Hexadecenoate (n-C16:1) + 7 NAD+ -> 8 Acetyl-CoA + AMP + 6 FADH2 + 7 H+ + 7 NADH + Diphosphate in the cytosol. FAO11, encoded by BCM27_RS23320 and BCM27_RS10125 and BCM27_RS03805 and BCM27_RS23315.
- Dodecanoate (n-C12:0) + 3 H+ + Malonyl-CoA + 2 NADPH -> CO2 + CoA + H2O + 2 NADP+ + Tetradecanoate (n-C14:0) in the cytosol. Fatty acid synthase  n C140 (EC 2.3.1.85), encoded by BCM27_RS08040.
- ATP + 7 CoA + 6 FAD + 6 H2O + 6 NAD+ + Tetradecanoate (n-C14:0) -> 7 Acetyl-CoA + AMP + 6 FADH2 + 6 H+ + 6 NADH + Diphosphate in the cytosol. Fatty acid oxidation (tetradecanoate), encoded by BCM27_RS23320 and BCM27_RS10125 and BCM27_RS03805 and BCM27_RS23315.
- H2O + Phosphatidyl 1D myo inositol -> 1,2-Diacyl-sn-glycerol (dihexadecanoyl, n-C16:0) + H+ + 1D-myo-Inositol 1-phosphate in the cytosol. PLCD, no gene assigned.
- H2O + Phosphatidylethanolamine (dihexadecanoyl, n-C16:0) -> 2-Acyl-sn-glycero-3-phosphoethanolamine (n-C16:0) + H+ + Hexadecanoate (n-C16:0) in the cytosol. PLIPA1E160 (EC 3.1.1.32), no gene assigned.
- ATP + 8 CoA + 7 FAD + 7 H2O + Hexadecanoate (n-C16:0) + 7 NAD+ -> 8 Acetyl-CoA + AMP + 7 FADH2 + 7 H+ + 7 NADH + Diphosphate in the cytosol. Fatty acid oxidation (n-C16:0), encoded by BCM27_RS23320 and BCM27_RS10125 and BCM27_RS03805 and BCM27_RS23315.
- H2O + Phosphatidylethanolamine (dioctadecanoyl, n-C18:0) -> 2-Acyl-sn-glycero-3-phosphoethanolamine (n-C18:0) + H+ + Octadecanoate (n-C18:0) in the cytosol. PLIPA1E180 (EC 3.1.1.32), no gene assigned.
- ATP + 9 CoA + 8 FAD + 8 H2O + 8 NAD+ + Octadecanoate (n-C18:0) -> 9 Acetyl-CoA + AMP + 8 FADH2 + 8 H+ + 8 NADH + Diphosphate in the cytosol. Fatty acid oxidation (octadecanoate), encoded by BCM27_RS23320 and BCM27_RS10125 and BCM27_RS03805 and BCM27_RS23315.